Metabolic pathways - Wolbachia endosymbiont of Delia radicum (part 1 of 3)
KEGG pathway wej01100
Organism: Wolbachia endosymbiont of Delia radicum (Prokaryotes > Bacteria > Alphaproteobacteria > Wolbachia)
The steps and any description are KEGG's general ones. This genome's genes are matched to them by orthology.
Class: Pathway map

Fatty acid biosynthesis, elongation (module M00083, complete in this genome)
(1) Acetyl-[acyl-carrier protein] + Malonyl-[acyl-carrier protein] <=> Acetoacetyl-[acp]. Acetyl-[acyl-carrier protein] + Malonyl-[acyl-carrier protein] <=> Acetoacetyl-[acp] + CO2 + Acyl-carrier protein (R04355, EC 2.3.1.179). Catalysed by 3-oxoacyl-[acyl-carrier-protein] synthase II: fabF (L2227_05925).
(2) Acetoacetyl-[acp] <=> (3R)-3-Hydroxybutanoyl-[acyl-carrier protein]. (3R)-3-Hydroxybutanoyl-[acyl-carrier protein] + NADP+ <=> Acetoacetyl-[acp] + NADPH + H+ (R04533, EC 1.1.1.100). Catalysed by 3-oxoacyl-[acyl-carrier protein] reductase: fabG (L2227_01315).
(3) (3R)-3-Hydroxybutanoyl-[acyl-carrier protein] <=> But-2-enoyl-[acyl-carrier protein]. (3R)-3-Hydroxybutanoyl-[acyl-carrier protein] <=> But-2-enoyl-[acyl-carrier protein] + H2O (R04428, EC 4.2.1.59). Catalysed by 3-hydroxyacyl-[acyl-carrier-protein] dehydratase: fabZ (L2227_02395).
(4) But-2-enoyl-[acyl-carrier protein] <=> Butyryl-[acp]. Butyryl-[acp] + NAD+ <=> But-2-enoyl-[acyl-carrier protein] + NADH + H+ (R04429, EC 1.3.1.9). Catalysed by enoyl-[acyl-carrier protein] reductase I: L2227_04825; enoyl-[acyl-carrier protein] reductase II: L2227_06295. Alternatively: Butyryl-[acp] + NADP+ <=> But-2-enoyl-[acyl-carrier protein] + NADPH + H+ (R04430, EC 1.3.1.10). Catalysed by enoyl-[acyl-carrier protein] reductase I: L2227_04825.
(5) Butyryl-[acp] + Malonyl-[acyl-carrier protein] <=> 3-Oxohexanoyl-[acp]. Butyryl-[acp] + Malonyl-[acyl-carrier protein] <=> 3-Oxohexanoyl-[acp] + CO2 + Acyl-carrier protein (R04952, EC 2.3.1.179). Catalysed by 3-oxoacyl-[acyl-carrier-protein] synthase II: fabF.
(6) 3-Oxohexanoyl-[acp] <=> (3R)-3-Hydroxyhexanoyl-[acyl-carrier protein]. (3R)-3-Hydroxyhexanoyl-[acyl-carrier protein] + NADP+ <=> 3-Oxohexanoyl-[acp] + NADPH + H+ (R04953, EC 1.1.1.100). Catalysed by 3-oxoacyl-[acyl-carrier protein] reductase: fabG.
(7) (3R)-3-Hydroxyhexanoyl-[acyl-carrier protein] <=> trans-Hex-2-enoyl-[acp]. (3R)-3-Hydroxyhexanoyl-[acyl-carrier protein] <=> trans-Hex-2-enoyl-[acp] + H2O (R04954, EC 4.2.1.59). Catalysed by 3-hydroxyacyl-[acyl-carrier-protein] dehydratase: fabZ.
(8) trans-Hex-2-enoyl-[acp] <=> Hexanoyl-[acp]. Hexanoyl-[acp] + NAD+ <=> trans-Hex-2-enoyl-[acp] + NADH + H+ (R04955, EC 1.3.1.9). Catalysed by enoyl-[acyl-carrier protein] reductase I: L2227_04825; enoyl-[acyl-carrier protein] reductase II: L2227_06295. Alternatively: Hexanoyl-[acp] + NADP+ <=> trans-Hex-2-enoyl-[acp] + NADPH + H+ (R04956, EC 1.3.1.10). Catalysed by enoyl-[acyl-carrier protein] reductase I: L2227_04825.
(9) Hexanoyl-[acp] + Malonyl-[acyl-carrier protein] <=> 3-Oxooctanoyl-[acp]. Hexanoyl-[acp] + Malonyl-[acyl-carrier protein] <=> 3-Oxooctanoyl-[acp] + CO2 + Acyl-carrier protein (R04957, EC 2.3.1.179). Catalysed by 3-oxoacyl-[acyl-carrier-protein] synthase II: fabF.
(10) 3-Oxooctanoyl-[acp] <=> (3R)-3-Hydroxyoctanoyl-[acyl-carrier protein]. (3R)-3-Hydroxyoctanoyl-[acyl-carrier protein] + NADP+ <=> 3-Oxooctanoyl-[acp] + NADPH + H+ (R04536, EC 1.1.1.100). Catalysed by 3-oxoacyl-[acyl-carrier protein] reductase: fabG.
(11) (3R)-3-Hydroxyoctanoyl-[acyl-carrier protein] <=> trans-Oct-2-enoyl-[acp]. (3R)-3-Hydroxyoctanoyl-[acyl-carrier protein] <=> trans-Oct-2-enoyl-[acp] + H2O (R04537, EC 4.2.1.59). Catalysed by 3-hydroxyacyl-[acyl-carrier-protein] dehydratase: fabZ.
(12) trans-Oct-2-enoyl-[acp] <=> Octanoyl-[acp]. Octanoyl-[acp] + NAD+ <=> trans-Oct-2-enoyl-[acp] + NADH + H+ (R04958, EC 1.3.1.9). Catalysed by enoyl-[acyl-carrier protein] reductase I: L2227_04825; enoyl-[acyl-carrier protein] reductase II: L2227_06295. Alternatively: Octanoyl-[acp] + NADP+ <=> trans-Oct-2-enoyl-[acp] + NADPH + H+ (R04959, EC 1.3.1.10). Catalysed by enoyl-[acyl-carrier protein] reductase I: L2227_04825.
(13) Octanoyl-[acp] + Malonyl-[acyl-carrier protein] <=> 3-Oxodecanoyl-[acp]. Octanoyl-[acp] + Malonyl-[acyl-carrier protein] <=> 3-Oxodecanoyl-[acp] + CO2 + Acyl-carrier protein (R04960, EC 2.3.1.179). Catalysed by 3-oxoacyl-[acyl-carrier-protein] synthase II: fabF.
(14) 3-Oxodecanoyl-[acp] <=> (3R)-3-Hydroxydecanoyl-[acyl-carrier protein]. (3R)-3-Hydroxydecanoyl-[acyl-carrier protein] + NADP+ <=> 3-Oxodecanoyl-[acp] + NADPH (R04534, EC 1.1.1.100). Catalysed by 3-oxoacyl-[acyl-carrier protein] reductase: fabG.
(15) (3R)-3-Hydroxydecanoyl-[acyl-carrier protein] <=> trans-Dec-2-enoyl-[acp]. (3R)-3-Hydroxydecanoyl-[acyl-carrier protein] <=> trans-Dec-2-enoyl-[acp] + H2O (R04535, EC 4.2.1.59). Catalysed by 3-hydroxyacyl-[acyl-carrier-protein] dehydratase: fabZ.
(16) trans-Dec-2-enoyl-[acp] <=> Decanoyl-[acp]. Decanoyl-[acp] + NAD+ <=> trans-Dec-2-enoyl-[acp] + NADH + H+ (R04961, EC 1.3.1.9). Catalysed by enoyl-[acyl-carrier protein] reductase I: L2227_04825; enoyl-[acyl-carrier protein] reductase II: L2227_06295. Alternatively: Decanoyl-[acp] + NADP+ <=> trans-Dec-2-enoyl-[acp] + NADPH + H+ (R04962, EC 1.3.1.10). Catalysed by enoyl-[acyl-carrier protein] reductase I: L2227_04825.
(17) Decanoyl-[acp] + Malonyl-[acyl-carrier protein] <=> 3-Oxododecanoyl-[acp]. Decanoyl-[acp] + Malonyl-[acyl-carrier protein] <=> 3-Oxododecanoyl-[acp] + CO2 + Acyl-carrier protein (R04963, EC 2.3.1.179). Catalysed by 3-oxoacyl-[acyl-carrier-protein] synthase II: fabF.
(18) 3-Oxododecanoyl-[acp] <=> (3R)-3-Hydroxydodecanoyl-[acyl-carrier protein]. (3R)-3-Hydroxydodecanoyl-[acyl-carrier protein] + NADP+ <=> 3-Oxododecanoyl-[acp] + NADPH + H+ (R04964, EC 1.1.1.100). Catalysed by 3-oxoacyl-[acyl-carrier protein] reductase: fabG.
(19) (3R)-3-Hydroxydodecanoyl-[acyl-carrier protein] <=> trans-Dodec-2-enoyl-[acp]. (3R)-3-Hydroxydodecanoyl-[acyl-carrier protein] <=> trans-Dodec-2-enoyl-[acp] + H2O (R04965, EC 4.2.1.59). Catalysed by 3-hydroxyacyl-[acyl-carrier-protein] dehydratase: fabZ.
(20) trans-Dodec-2-enoyl-[acp] <=> Dodecanoyl-[acyl-carrier protein]. Dodecanoyl-[acyl-carrier protein] + NAD+ <=> trans-Dodec-2-enoyl-[acp] + NADH + H+ (R04724, EC 1.3.1.9). Catalysed by enoyl-[acyl-carrier protein] reductase I: L2227_04825; enoyl-[acyl-carrier protein] reductase II: L2227_06295. Alternatively: Dodecanoyl-[acyl-carrier protein] + NADP+ <=> trans-Dodec-2-enoyl-[acp] + NADPH + H+ (R04725, EC 1.3.1.10). Catalysed by enoyl-[acyl-carrier protein] reductase I: L2227_04825.
(21) Dodecanoyl-[acyl-carrier protein] + Malonyl-[acyl-carrier protein] <=> 3-Oxotetradecanoyl-[acp]. Dodecanoyl-[acyl-carrier protein] + Malonyl-[acyl-carrier protein] <=> 3-Oxotetradecanoyl-[acp] + CO2 + Acyl-carrier protein (R04726, EC 2.3.1.179). Catalysed by 3-oxoacyl-[acyl-carrier-protein] synthase II: fabF.
(22) 3-Oxotetradecanoyl-[acp] <=> (3R)-3-Hydroxytetradecanoyl-[acyl-carrier protein]. (3R)-3-Hydroxytetradecanoyl-[acyl-carrier protein] + NADP+ <=> 3-Oxotetradecanoyl-[acp] + NADPH + H+ (R04566, EC 1.1.1.100). Catalysed by 3-oxoacyl-[acyl-carrier protein] reductase: fabG.
(23) (3R)-3-Hydroxytetradecanoyl-[acyl-carrier protein] <=> trans-Tetradec-2-enoyl-[acp]. (3R)-3-Hydroxytetradecanoyl-[acyl-carrier protein] <=> trans-Tetradec-2-enoyl-[acp] + H2O (R04568, EC 4.2.1.59). Catalysed by 3-hydroxyacyl-[acyl-carrier-protein] dehydratase: fabZ.
(24) trans-Tetradec-2-enoyl-[acp] <=> Tetradecanoyl-[acp]. Tetradecanoyl-[acp] + NAD+ <=> trans-Tetradec-2-enoyl-[acp] + NADH + H+ (R04966, EC 1.3.1.9). Catalysed by enoyl-[acyl-carrier protein] reductase I: L2227_04825; enoyl-[acyl-carrier protein] reductase II: L2227_06295. Alternatively: Tetradecanoyl-[acp] + NADP+ <=> trans-Tetradec-2-enoyl-[acp] + NADPH + H+ (R04967, EC 1.3.1.10). Catalysed by enoyl-[acyl-carrier protein] reductase I: L2227_04825.
(25) Tetradecanoyl-[acp] + Malonyl-[acyl-carrier protein] <=> 3-Oxohexadecanoyl-[acp]. Tetradecanoyl-[acp] + Malonyl-[acyl-carrier protein] <=> 3-Oxohexadecanoyl-[acp] + CO2 + Acyl-carrier protein (R04968, EC 2.3.1.179). Catalysed by 3-oxoacyl-[acyl-carrier-protein] synthase II: fabF.
(26) 3-Oxohexadecanoyl-[acp] <=> (3R)-3-Hydroxypalmitoyl-[acyl-carrier protein]. (3R)-3-Hydroxypalmitoyl-[acyl-carrier protein] + NADP+ <=> 3-Oxohexadecanoyl-[acp] + NADPH + H+ (R04543, EC 1.1.1.100). Catalysed by 3-oxoacyl-[acyl-carrier protein] reductase: fabG.
(27) (3R)-3-Hydroxypalmitoyl-[acyl-carrier protein] <=> trans-Hexadec-2-enoyl-[acp]. (3R)-3-Hydroxypalmitoyl-[acyl-carrier protein] <=> trans-Hexadec-2-enoyl-[acp] + H2O (R04544, EC 4.2.1.59). Catalysed by 3-hydroxyacyl-[acyl-carrier-protein] dehydratase: fabZ.
(28) trans-Hexadec-2-enoyl-[acp] <=> Hexadecanoyl-[acp]. Hexadecanoyl-[acp] + NAD+ <=> trans-Hexadec-2-enoyl-[acp] + NADH + H+ (R04969, EC 1.3.1.9). Catalysed by enoyl-[acyl-carrier protein] reductase I: L2227_04825; enoyl-[acyl-carrier protein] reductase II: L2227_06295. Alternatively: Hexadecanoyl-[acp] + NADP+ <=> trans-Hexadec-2-enoyl-[acp] + NADPH + H+ (R04970, EC 1.3.1.10). Catalysed by enoyl-[acyl-carrier protein] reductase I: L2227_04825.

Citrate cycle (TCA cycle, Krebs cycle) (module M00009, complete in this genome)
(1) Acetyl-CoA + Oxaloacetate <=> Citrate. Citrate + CoA <=> Acetyl-CoA + H2O + Oxaloacetate (R00351, EC 2.3.3.1). Catalysed by citrate synthase: L2227_04940.
(2) Citrate <=> Isocitrate. Citrate <=> cis-Aconitate + H2O (R01325, EC 4.2.1.3). Catalysed by aconitate hydratase A / 2-methylisocitrate dehydratase: acnA (L2227_06080). Then: Isocitrate <=> cis-Aconitate + H2O (R01900, EC 4.2.1.3). Catalysed by aconitate hydratase A / 2-methylisocitrate dehydratase: acnA. Alternatively: Citrate <=> Isocitrate (R01324, EC 4.2.1.3). Catalysed by aconitate hydratase A / 2-methylisocitrate dehydratase: acnA.
(3) Isocitrate <=> 2-Oxoglutarate. Isocitrate + NADP+ <=> Oxalosuccinate + NADPH + H+ (R01899, EC 1.1.1.42). Catalysed by isocitrate dehydrogenase: icd (L2227_07380). Then: Oxalosuccinate <=> 2-Oxoglutarate + CO2 (R00268, EC 1.1.1.42). Catalysed by isocitrate dehydrogenase: icd. Alternatively: Isocitrate + NADP+ <=> 2-Oxoglutarate + CO2 + NADPH + H+ (R00267, EC 1.1.1.42). Catalysed by isocitrate dehydrogenase: icd.
(4) 2-Oxoglutarate + Enzyme N6-(lipoyl)lysine => [Dihydrolipoyllysine-residue succinyltransferase] S-succinyldihydrolipoyllysine. 2-Oxoglutarate + Thiamin diphosphate <=> 3-Carboxy-1-hydroxypropyl-ThPP + CO2 (R00621, EC 1.2.4.2). Catalysed by 2-oxoglutarate dehydrogenase E1 component: L2227_04235. Then: 3-Carboxy-1-hydroxypropyl-ThPP + Enzyme N6-(lipoyl)lysine <=> [Dihydrolipoyllysine-residue succinyltransferase] S-succinyldihydrolipoyllysine + Thiamin diphosphate (R03316, EC 1.2.4.2). Catalysed by 2-oxoglutarate dehydrogenase E1 component: L2227_04235. Alternatively: 2-Oxoglutarate + Enzyme N6-(lipoyl)lysine <=> [Dihydrolipoyllysine-residue succinyltransferase] S-succinyldihydrolipoyllysine + CO2 (R01700, EC 1.2.4.2). Catalysed by 2-oxoglutarate dehydrogenase E1 component: L2227_04235.
(5) [Dihydrolipoyllysine-residue succinyltransferase] S-succinyldihydrolipoyllysine => Succinyl-CoA + Enzyme N6-(dihydrolipoyl)lysine. Succinyl-CoA + Enzyme N6-(dihydrolipoyl)lysine <=> CoA + [Dihydrolipoyllysine-residue succinyltransferase] S-succinyldihydrolipoyllysine (R02570, EC 2.3.1.61). Catalysed by 2-oxoglutarate dehydrogenase E2 component (dihydrolipoamide succinyltransferase): odhB (L2227_03065).
(6) Enzyme N6-(dihydrolipoyl)lysine <=> Enzyme N6-(lipoyl)lysine. Enzyme N6-(dihydrolipoyl)lysine + NAD+ <=> Enzyme N6-(lipoyl)lysine + NADH + H+ (R07618, EC 1.8.1.4). Catalysed by dihydrolipoyl dehydrogenase: lpdA (L2227_01175), lpdA (L2227_07560).
(7) Succinyl-CoA <=> Succinate. ATP + Succinate + CoA <=> ADP + Orthophosphate + Succinyl-CoA (R00405, EC 6.2.1.5). Catalysed by succinyl-CoA synthetase alpha subunit: sucD (L2227_06000); succinyl-CoA synthetase beta subunit: sucC (L2227_06005).
(8) Succinate <=> Fumarate. Quinone + Succinate <=> Hydroquinone + Fumarate (R02164, EC 1.3.5.1). Catalysed by succinate dehydrogenase flavoprotein subunit: sdhA (L2227_00965); succinate dehydrogenase iron-sulfur subunit: L2227_07675; succinate dehydrogenase cytochrome b subunit: sdhC (L2227_07055); succinate dehydrogenase membrane anchor subunit: sdhD (L2227_07060).
(9) Fumarate <=> (S)-Malate. (S)-Malate <=> Fumarate + H2O (R01082, EC 4.2.1.2). Catalysed by fumarate hydratase, class II: fumC (L2227_02280).
(10) (S)-Malate <=> Oxaloacetate. (S)-Malate + NAD+ <=> Oxaloacetate + NADH + H+ (R00342, EC 1.1.1.37). Catalysed by malate dehydrogenase: mdh (L2227_05080).

De novo purine biosynthesis, PRPP + glutamine => IMP (module M00048, complete in this genome)
(1) 5-Phospho-alpha-D-ribose 1-diphosphate + L-Glutamine <=> 5-Phosphoribosylamine. 5-Phosphoribosylamine + Diphosphate + L-Glutamate <=> L-Glutamine + 5-Phospho-alpha-D-ribose 1-diphosphate + H2O (R01072, EC 2.4.2.14). Catalysed by amidophosphoribosyltransferase: purF (L2227_03310).
(2) 5-Phosphoribosylamine <=> 5'-Phosphoribosylglycinamide. ATP + 5-Phosphoribosylamine + Glycine <=> ADP + Orthophosphate + 5'-Phosphoribosylglycinamide (R04144, EC 6.3.4.13). Catalysed by phosphoribosylamine---glycine ligase: purD (L2227_06815).
(3) 5'-Phosphoribosylglycinamide <=> 5'-Phosphoribosyl-N-formylglycinamide. 10-Formyltetrahydrofolate + 5'-Phosphoribosylglycinamide <=> Tetrahydrofolate + 5'-Phosphoribosyl-N-formylglycinamide (R04325, EC 2.1.2.2). Catalysed by phosphoribosylglycinamide formyltransferase 1: purN (L2227_07505).
(4) 5'-Phosphoribosyl-N-formylglycinamide <=> 2-(Formamido)-N1-(5'-phosphoribosyl)acetamidine. ATP + 5'-Phosphoribosyl-N-formylglycinamide + L-Glutamine + H2O <=> ADP + Orthophosphate + 2-(Formamido)-N1-(5'-phosphoribosyl)acetamidine + L-Glutamate (R04463, EC 6.3.5.3). Catalysed by phosphoribosylformylglycinamidine synthase subunit PurQ / glutaminase: L2227_05440; phosphoribosylformylglycinamidine synthase subunit PurSL: L2227_06105.
(5) 2-(Formamido)-N1-(5'-phosphoribosyl)acetamidine <=> Aminoimidazole ribotide. ATP + 2-(Formamido)-N1-(5'-phosphoribosyl)acetamidine <=> ADP + Orthophosphate + Aminoimidazole ribotide (R04208, EC 6.3.3.1). Catalysed by phosphoribosylformylglycinamidine cyclo-ligase: purM (L2227_05410).
(6) Aminoimidazole ribotide <=> 5-Carboxyamino-1-(5-phospho-D-ribosyl)imidazole. ATP + Aminoimidazole ribotide + HCO3- <=> ADP + Orthophosphate + 5-Carboxyamino-1-(5-phospho-D-ribosyl)imidazole (R07404, EC 6.3.4.18). Catalysed by 5-(carboxyamino)imidazole ribonucleotide synthase: L2227_04975.
(7) 5-Carboxyamino-1-(5-phospho-D-ribosyl)imidazole <=> 1-(5-Phospho-D-ribosyl)-5-amino-4-imidazolecarboxylate (R07405, EC 5.4.99.18). Catalysed by 5-(carboxyamino)imidazole ribonucleotide mutase: purE (L2227_04245).
(8) 1-(5-Phospho-D-ribosyl)-5-amino-4-imidazolecarboxylate <=> 1-(5'-Phosphoribosyl)-5-amino-4-(N-succinocarboxamide)-imidazole. ATP + 1-(5-Phospho-D-ribosyl)-5-amino-4-imidazolecarboxylate + L-Aspartate <=> ADP + Orthophosphate + 1-(5'-Phosphoribosyl)-5-amino-4-(N-succinocarboxamide)-imidazole (R04591, EC 6.3.2.6). Catalysed by phosphoribosylaminoimidazole-succinocarboxamide synthase: L2227_05415.
(9) 1-(5'-Phosphoribosyl)-5-amino-4-(N-succinocarboxamide)-imidazole <=> 1-(5'-Phosphoribosyl)-5-amino-4-imidazolecarboxamide. 1-(5'-Phosphoribosyl)-5-amino-4-(N-succinocarboxamide)-imidazole <=> Fumarate + 1-(5'-Phosphoribosyl)-5-amino-4-imidazolecarboxamide (R04559, EC 4.3.2.2). Catalysed by adenylosuccinate lyase: purB (L2227_07405).
(10) 1-(5'-Phosphoribosyl)-5-amino-4-imidazolecarboxamide <=> 1-(5'-Phosphoribosyl)-5-formamido-4-imidazolecarboxamide. 10-Formyltetrahydrofolate + 1-(5'-Phosphoribosyl)-5-amino-4-imidazolecarboxamide <=> Tetrahydrofolate + 1-(5'-Phosphoribosyl)-5-formamido-4-imidazolecarboxamide (R04560, EC 2.1.2.3). Catalysed by phosphoribosylaminoimidazolecarboxamide formyltransferase / IMP cyclohydrolase: purH (L2227_00505).
(11) 1-(5'-Phosphoribosyl)-5-formamido-4-imidazolecarboxamide <=> IMP. IMP + H2O <=> 1-(5'-Phosphoribosyl)-5-formamido-4-imidazolecarboxamide (R01127, EC 3.5.4.10). Catalysed by phosphoribosylaminoimidazolecarboxamide formyltransferase / IMP cyclohydrolase: purH.

Deoxyribonucleotide biosynthesis, ADP/GDP/CDP/UDP => dATP/dGTP/dCTP/dUTP (module M00053, complete in this genome)
(1) ADP <=> dADP. dADP + Thioredoxin disulfide + H2O <=> Thioredoxin + ADP (R02017, EC 1.17.4.1). Catalysed by ribonucleoside-diphosphate reductase alpha chain: L2227_07190; ribonucleoside-diphosphate reductase beta chain: L2227_02475.
(2) dADP <=> dATP. ATP + dADP <=> ADP + dATP (R01137, EC 2.7.4.6). Catalysed by nucleoside-diphosphate kinase: ndk (L2227_05875).
(3) New starting compound: GDP <=> dGDP. dGDP + Thioredoxin disulfide + H2O <=> GDP + Thioredoxin (R02019, EC 1.17.4.1). Catalysed by ribonucleoside-diphosphate reductase alpha chain: L2227_07190; ribonucleoside-diphosphate reductase beta chain: L2227_02475.
(4) dGDP <=> dGTP. ATP + dGDP <=> ADP + dGTP (R01857, EC 2.7.4.6). Catalysed by nucleoside-diphosphate kinase: ndk.
(5) New starting compound: CDP <=> dCDP. dCDP + Thioredoxin disulfide + H2O <=> Thioredoxin + CDP (R02024, EC 1.17.4.1). Catalysed by ribonucleoside-diphosphate reductase alpha chain: L2227_07190; ribonucleoside-diphosphate reductase beta chain: L2227_02475.
(6) dCDP <=> dCTP. ATP + dCDP <=> ADP + dCTP (R02326, EC 2.7.4.6). Catalysed by nucleoside-diphosphate kinase: ndk.
(7) New starting compound: UDP <=> dUDP. dUDP + Thioredoxin disulfide + H2O <=> Thioredoxin + UDP (R02018, EC 1.17.4.1). Catalysed by ribonucleoside-diphosphate reductase alpha chain: L2227_07190; ribonucleoside-diphosphate reductase beta chain: L2227_02475.
(8) dUDP <=> dUTP. ATP + dUDP <=> ADP + dUTP (R02331, EC 2.7.4.6). Catalysed by nucleoside-diphosphate kinase: ndk.

Pyrimidine deoxyribonucleotide biosynthesis, UDP => dTTP (module M00938, complete in this genome)
(1) UDP <=> dUDP. Reaction R02018 (L2227_07190, L2227_02475), as in step 7 of module M00053.
(2) dUDP <=> dUTP. Reaction R02331 (ndk), as in step 8 of module M00053.
(3) dUTP <=> dUMP. dUTP + H2O <=> dUMP + Diphosphate (R02100, EC 3.6.1.23). Catalysed by dUTP diphosphatase: dut (L2227_07290).
(4) dUMP <=> dTMP. 5,10-Methylenetetrahydrofolate + dUMP + NADPH + H+ <=> Tetrahydrofolate + dTMP + NADP+ (R06613, EC 2.1.1.148). Catalysed by thymidylate synthase (FAD): thyX (L2227_05945).
(5) dTMP <=> dTDP. ATP + dTMP <=> ADP + dTDP (R02094, EC 2.7.4.9). Catalysed by dTMP kinase: tmk (L2227_04485).
(6) dTDP <=> dTTP. ATP + dTDP <=> ADP + dTTP (R02093, EC 2.7.4.6). Catalysed by nucleoside-diphosphate kinase: ndk.

Guanine ribonucleotide biosynthesis, IMP => GDP,GTP (module M00050, complete in this genome)
(1) IMP <=> Xanthosine 5'-phosphate. IMP + NAD+ + H2O <=> Xanthosine 5'-phosphate + NADH + H+ (R01130, EC 1.1.1.205). Catalysed by IMP dehydrogenase: guaB (L2227_04845).
(2) Xanthosine 5'-phosphate <=> GMP. ATP + Xanthosine 5'-phosphate + Ammonia <=> AMP + Diphosphate + GMP (R01230, EC 6.3.5.2). Catalysed by GMP synthase (glutamine-hydrolysing): guaA (L2227_07185). Alternatively: ATP + Xanthosine 5'-phosphate + L-Glutamine + H2O <=> AMP + Diphosphate + GMP + L-Glutamate (R01231, EC 6.3.5.2). Catalysed by GMP synthase (glutamine-hydrolysing): guaA.
(3) GMP <=> GDP. ATP + GMP <=> ADP + GDP (R00332, EC 2.7.4.8). Catalysed by guanylate kinase: gmk (L2227_00975).
(4) GDP <=> GTP. ATP + GDP <=> ADP + GTP (R00330, EC 2.7.4.6). Catalysed by nucleoside-diphosphate kinase: ndk.

Pyrimidine ribonucleotide biosynthesis, UMP => UDP/UTP,CDP/CTP (module M00052, complete in this genome)
(1) UMP <=> UDP. ATP + UMP <=> ADP + UDP (R00158, EC 2.7.4.22). Catalysed by uridylate kinase: pyrH (L2227_03010).
(2) UDP <=> UTP. ATP + UDP <=> ADP + UTP (R00156, EC 2.7.4.6). Catalysed by nucleoside-diphosphate kinase: ndk.
(3) UTP <=> CTP. ATP + UTP + Ammonia <=> ADP + Orthophosphate + CTP (R00571, EC 6.3.4.2). Catalysed by CTP synthase: L2227_01710. Alternatively: ATP + UTP + L-Glutamine + H2O <=> ADP + Orthophosphate + CTP + L-Glutamate (R00573, EC 6.3.4.2). Catalysed by CTP synthase: L2227_01710.
(4) CTP <=> CDP. ATP + CDP <=> ADP + CTP (R00570, EC 2.7.4.6). Catalysed by nucleoside-diphosphate kinase: ndk.

Adenine ribonucleotide biosynthesis, IMP => ADP,ATP (module M00049, complete in this genome)
(1) IMP <=> N6-(1,2-Dicarboxyethyl)-AMP. GTP + IMP + L-Aspartate <=> GDP + Orthophosphate + N6-(1,2-Dicarboxyethyl)-AMP (R01135, EC 6.3.4.4). Catalysed by adenylosuccinate synthase: L2227_01625.
(2) N6-(1,2-Dicarboxyethyl)-AMP <=> AMP. N6-(1,2-Dicarboxyethyl)-AMP <=> Fumarate + AMP (R01083, EC 4.3.2.2). Catalysed by adenylosuccinate lyase: purB.
(3) AMP <=> ADP. ATP + AMP <=> 2 ADP (R00127, EC 2.7.4.3). Catalysed by adenylate kinase: L2227_01380.
(4) ADP <=> ATP. ATP + NDP <=> ADP + Nucleoside triphosphate (R00331, EC 2.7.4.6). Catalysed by nucleoside-diphosphate kinase: ndk.

Lipoic acid biosynthesis, plants and bacteria, octanoyl-ACP => dihydrolipoyl-E2/H (module M00881, complete in this genome)
(1) Octanoyl-[acp] <=> [Lipoyl-carrier protein E2]-N6-octanoyl-L-lysine. Octanoyl-[acp] + Lipoyl-carrier protein E2 <=> [Lipoyl-carrier protein E2]-N6-octanoyl-L-lysine + Acyl-carrier protein (R12427, EC 2.3.1.181). Catalysed by lipoyl(octanoyl) transferase: lipB (L2227_05450).
(2) [Lipoyl-carrier protein E2]-N6-octanoyl-L-lysine <=> Enzyme N6-(dihydrolipoyl)lysine. [Lipoyl-carrier protein E2]-N6-octanoyl-L-lysine + [Fe-S] cluster scaffold protein carrying a [4Fe-4S]2+ cluster + 2 S-Adenosyl-L-methionine + 2 Reduced [2Fe-2S] ferredoxin + 8 H+ <=> Enzyme N6-(dihydrolipoyl)lysine + [Fe-S] cluster scaffold protein + 2 Hydrogen sulfide + 4 Fe2+ + 2 L-Methionine + 2 5'-Deoxyadenosine + 2 Oxidized [2Fe-2S] ferredoxin (R12423, EC 2.8.1.8). Catalysed by lipoyl synthase: lipA (L2227_00760).
(3) From the substrate of step 1: Octanoyl-[acp] <=> [Glycine cleavage system H]-N6-octanoyl-L-lysine. Octanoyl-[acp] + Glycine cleavage system H <=> [Glycine cleavage system H]-N6-octanoyl-L-lysine + Acyl-carrier protein (R12428, EC 2.3.1.181). Catalysed by lipoyl(octanoyl) transferase: lipB.
(4) [Glycine cleavage system H]-N6-octanoyl-L-lysine <=> Dihydrolipoylprotein. [Glycine cleavage system H]-N6-octanoyl-L-lysine + [Fe-S] cluster scaffold protein carrying a [4Fe-4S]2+ cluster + 2 S-Adenosyl-L-methionine + 2 Reduced [2Fe-2S] ferredoxin + 8 H+ <=> Dihydrolipoylprotein + [Fe-S] cluster scaffold protein + 2 Hydrogen sulfide + 4 Fe2+ + 2 L-Methionine + 2 5'-Deoxyadenosine + 2 Oxidized [2Fe-2S] ferredoxin (R12424, EC 2.8.1.8). Catalysed by lipoyl synthase: lipA.

Phosphatidylethanolamine (PE) biosynthesis, PA => PS => PE (module M00093, complete in this genome)
(1) Phosphatidate <=> CDP-diacylglycerol. CTP + Phosphatidate <=> Diphosphate + CDP-diacylglycerol (R01799, EC 2.7.7.41). Catalysed by phosphatidate cytidylyltransferase: L2227_02990.
(2) CDP-diacylglycerol <=> Phosphatidylserine. CDP-diacylglycerol + L-Serine <=> CMP + Phosphatidylserine (R01800, EC 2.7.8.8). Catalysed by CDP-diacylglycerol---serine O-phosphatidyltransferase: L2227_05320.
(3) Phosphatidylserine <=> Phosphatidylethanolamine. Phosphatidylserine <=> Phosphatidylethanolamine + CO2 (R02055, EC 4.1.1.65). Catalysed by phosphatidylserine decarboxylase: L2227_05315.

Glutathione biosynthesis, glutamate => glutathione (module M00118, complete in this genome)
(1) L-Glutamate <=> gamma-L-Glutamyl-L-cysteine. ATP + L-Glutamate + L-Cysteine <=> ADP + Orthophosphate + gamma-L-Glutamyl-L-cysteine (R00894, EC 6.3.2.2). Catalysed by glutamate---cysteine ligase: gshA (L2227_05895).
(2) gamma-L-Glutamyl-L-cysteine <=> Glutathione. ATP + gamma-L-Glutamyl-L-cysteine + Glycine <=> ADP + Orthophosphate + Glutathione (R00497, EC 6.3.2.3). Catalysed by glutathione synthase: gshB (L2227_01190).

CAM (Crassulacean acid metabolism), light (module M00169, complete in this genome)
(1) (S)-Malate <=> Pyruvate + CO2. (S)-Malate + NADP+ <=> Pyruvate + CO2 + NADPH + H+ (R00216, EC 1.1.1.40). Catalysed by malate dehydrogenase (oxaloacetate-decarboxylating)(NADP+): L2227_02255.
(2) Pyruvate <=> Phosphoenolpyruvate. ATP + Pyruvate + Orthophosphate <=> AMP + Phosphoenolpyruvate + Diphosphate (R00206, EC 2.7.9.1). Catalysed by pyruvate, orthophosphate dikinase: ppdK (L2227_00700).

Proline degradation, proline => glutamate (module M00970, complete in this genome)
(1) L-Proline <=> (S)-1-Pyrroline-5-carboxylate. L-Proline + Quinone <=> (S)-1-Pyrroline-5-carboxylate + Hydroquinone (R01253, EC 1.5.5.2). Catalysed by RHH-type transcriptional regulator, proline utilization regulon repressor / proline dehydrogenase / delta 1-pyrroline-5-carboxylate dehydrogenase: putA (L2227_06085).
(2) (S)-1-Pyrroline-5-carboxylate <=> L-Glutamate 5-semialdehyde. L-Glutamate 5-semialdehyde <=> (S)-1-Pyrroline-5-carboxylate + H2O (R03314). Non-enzymatic.
(3) L-Glutamate 5-semialdehyde <=> L-Glutamate. L-Glutamate 5-semialdehyde + NADP+ + H2O <=> L-Glutamate + NADPH + H+ (R13148, EC 1.2.1.88). Catalysed by RHH-type transcriptional regulator, proline utilization regulon repressor / proline dehydrogenase / delta 1-pyrroline-5-carboxylate dehydrogenase: putA.

Reductive pentose phosphate cycle (Calvin cycle) (module M00165, partly present)
(1) CO2 + D-Ribulose 1,5-bisphosphate <=> 3-Phospho-D-glycerate. Reaction R00024. No gene is listed for this step.
(2) 3-Phospho-D-glycerate <=> 3-Phospho-D-glyceroyl phosphate. ATP + 3-Phospho-D-glycerate <=> ADP + 3-Phospho-D-glyceroyl phosphate (R01512, EC 2.7.2.3). Catalysed by phosphoglycerate kinase: L2227_06285.
(3) 3-Phospho-D-glyceroyl phosphate <=> D-Glyceraldehyde 3-phosphate. D-Glyceraldehyde 3-phosphate + Orthophosphate + NAD+ <=> 3-Phospho-D-glyceroyl phosphate + NADH + H+ (R01061, EC 1.2.1.12). Catalysed by glyceraldehyde 3-phosphate dehydrogenase (phosphorylating): L2227_01030.
(4) D-Glyceraldehyde 3-phosphate <=> Glycerone phosphate (R01015, EC 5.3.1.1). Catalysed by triosephosphate isomerase (TIM): L2227_04865.
(5) D-Glyceraldehyde 3-phosphate + Glycerone phosphate <=> D-Fructose 1,6-bisphosphate. D-Fructose 1,6-bisphosphate <=> Glycerone phosphate + D-Glyceraldehyde 3-phosphate (R01068, EC 4.1.2.13). Catalysed by fructose-bisphosphate aldolase, class I: L2227_04560.
(6) D-Fructose 1,6-bisphosphate <=> D-Fructose 6-phosphate. D-Fructose 1,6-bisphosphate + H2O <=> D-Fructose 6-phosphate + Orthophosphate (R00762, EC 3.1.3.11). Catalysed by fructose-1,6-bisphosphatase II: glpX (L2227_00710).
(7) D-Fructose 6-phosphate + D-Glyceraldehyde 3-phosphate <=> D-Erythrose 4-phosphate + D-Xylulose 5-phosphate (R01067, EC 2.2.1.1). Catalysed by transketolase: tkt (L2227_00725).
(8) D-Erythrose 4-phosphate + Glycerone phosphate <=> Sedoheptulose 1,7-bisphosphate. Sedoheptulose 1,7-bisphosphate <=> Glycerone phosphate + D-Erythrose 4-phosphate (R01829, EC 4.1.2.13). Catalysed by fructose-bisphosphate aldolase, class I: L2227_04560.
(9) From the product of step 7: D-Erythrose 4-phosphate + D-Fructose 6-phosphate <=> Sedoheptulose 7-phosphate + D-Glyceraldehyde 3-phosphate. Sedoheptulose 7-phosphate + D-Glyceraldehyde 3-phosphate <=> D-Erythrose 4-phosphate + D-Fructose 6-phosphate (R08575, EC 2.2.1.2). Catalysed by transaldolase: fsa (L2227_03100).
(10) From the product of step 8: Sedoheptulose 1,7-bisphosphate <=> Sedoheptulose 7-phosphate. Reaction R01845. No gene is listed for this step.
(11) Sedoheptulose 7-phosphate + D-Glyceraldehyde 3-phosphate <=> D-Ribose 5-phosphate + D-Xylulose 5-phosphate (R01641, EC 2.2.1.1). Catalysed by transketolase: tkt.
(12) D-Ribose 5-phosphate <=> D-Ribulose 5-phosphate. Reaction R01056. No gene is listed for this step.
(13) From the product of step 11: D-Xylulose 5-phosphate <=> D-Ribulose 5-phosphate. D-Ribulose 5-phosphate <=> D-Xylulose 5-phosphate (R01529, EC 5.1.3.1). Catalysed by ribulose-phosphate 3-epimerase: rpe (L2227_03260).
(14) D-Ribulose 5-phosphate <=> D-Ribulose 1,5-bisphosphate. Reaction R01523. No gene is listed for this step.

Lysine biosynthesis, succinyl-DAP pathway, aspartate => lysine (module M00016, partly present)
(1) L-Aspartate <=> 4-Phospho-L-aspartate. ATP + L-Aspartate <=> ADP + 4-Phospho-L-aspartate (R00480, EC 2.7.2.4). Catalysed by aspartate kinase: L2227_05720.
(2) 4-Phospho-L-aspartate <=> L-Aspartate 4-semialdehyde. L-Aspartate 4-semialdehyde + Orthophosphate + NADP+ <=> 4-Phospho-L-aspartate + NADPH + H+ (R02291, EC 1.2.1.11). Catalysed by aspartate-semialdehyde dehydrogenase: L2227_06465.
(3) L-Aspartate 4-semialdehyde <=> (2S,4S)-4-Hydroxy-2,3,4,5-tetrahydrodipicolinate. L-Aspartate 4-semialdehyde + Pyruvate <=> (2S,4S)-4-Hydroxy-2,3,4,5-tetrahydrodipicolinate + H2O (R10147, EC 4.3.3.7). Catalysed by 4-hydroxy-tetrahydrodipicolinate synthase: dapA (L2227_07445).
(4) (2S,4S)-4-Hydroxy-2,3,4,5-tetrahydrodipicolinate <=> 2,3,4,5-Tetrahydrodipicolinate. 2,3,4,5-Tetrahydrodipicolinate + NAD+ + H2O <=> (2S,4S)-4-Hydroxy-2,3,4,5-tetrahydrodipicolinate + NADH + H+ (R04198, EC 1.17.1.8). Catalysed by 4-hydroxy-tetrahydrodipicolinate reductase: dapB (L2227_01780). Alternatively: 2,3,4,5-Tetrahydrodipicolinate + NADP+ + H2O <=> (2S,4S)-4-Hydroxy-2,3,4,5-tetrahydrodipicolinate + NADPH + H+ (R04199, EC 1.17.1.8). Catalysed by 4-hydroxy-tetrahydrodipicolinate reductase: dapB.
